Pyruvate metabolism in an organism or community that the file does not name
Subsystem of SRR9220585.asm1 (Gibbons-Lab/2021_microbiome_course_data), a genome-scale metabolic model of an organism or community that the file does not name. It holds 25 reactions and 65 genes.
The model file names no subsystems; reactions are grouped by the subsystem or pathway that their identifiers have in BiGG, VMH, KEGG or MetaCyc, so a group may be only a fragment of its pathway.

1. AADb
   Acetate + ATP <=> Acetyl-adenylate + Diphosphate  (cytosol)
   Genes: k141_36_42 or k141_597_65 or k141_871_9

2. AADa
   Acetyl-adenylate + CoA <=> Acetyl-CoA + AMP  (cytosol)
   Genes: k141_36_42 or k141_597_65 or k141_871_9

3. Acetaldehyde dehydrogenase (acetylating) (ACALD), EC 1.2.1.10
   Acetaldehyde + CoA + NAD+ <=> Acetyl-CoA + H+ + NADH  (cytosol)
   Genes: k141_1558_54 or k141_1990_159 or k141_502_21 or (k141_1792_6 and k141_2126_10)

4. Phosphotransacetylase (PTAr), EC 2.3.1.8
   Acetyl-CoA + Phosphate <=> Acetyl phosphate + CoA  (cytosol)
   Genes: k141_1420_6 or k141_1558_182 or k141_1558_46 or k141_1558_51 or k141_36_114

5. Acetate kinase (ACKr), EC 2.7.2.1, 2.7.2.15
   Acetate + ATP <=> Acetyl phosphate + ADP  (cytosol)
   Genes: k141_10_239 or k141_1420_7 or k141_1558_183 or k141_1792_106 or k141_36_113

6. Succinyl-CoA:acetate CoA transferase (SUCOAACTr), EC 2.8.3.18
   Acetate + Succinyl-CoA <=> Acetyl-CoA + Succinate  (cytosol)
   Genes: k141_1740_34 or k141_763_6

7. 2-alpha-Hydroxyethylthiamine diphosphate lipoamide (ACLS_d)
   Hydroxy ethyl Thiamin diphosphate + Lipoamide <=> S-Acetyldihydrolipoamide + Thiamine diphosphate  (cytosol)
   Genes: k141_1955_1 or k141_528_280 or k141_946_30

8. Acetyl-CoA synthetase (ACS), EC 6.2.1.1
   Acetate + ATP + CoA => Acetyl-CoA + AMP + Diphosphate  (cytosol)
   Genes: k141_2075_1 or k141_36_42 or k141_597_65 or k141_871_9

9. Alcohol dehydrogenase (L-lactaldehyde) (ALCD22_L), EC 1.1.1.21, 1.1.1.6, 1.1.1.78
   L-Lactaldehyde + NAD+ <=> H+ + Methylglyoxal + NADH  (cytosol)
   Genes: k141_1990_154 or k141_40_78

10. MLG
   Reduced glutathione + H+ + Methylglyoxal => S-lactoyl-glutathione  (cytosol)
   Genes: k141_337_40

11. SLGH
   H2O + S-lactoyl-glutathione => Reduced glutathione + 2 H+ + D-Lactate  (cytosol)
   Genes: k141_783_2

12. D-Lactaldehyde NAD+ oxidoreductase (glutathione-formylating) (LALDO)
   Reduced glutathione + D-Lactaldehyde + NAD+ <=> H+ + (R)-S-Lactoylglutathione + NADH  (cytosol)
   Genes: k141_1990_154

13. D-lactate dehydrogenase (LDH_D), EC 1.1.1.28
   D-Lactate + NAD+ <=> H+ + NADH + Pyruvate  (cytosol)
   Genes: k141_1338_4 or k141_1677_113 or k141_338_4 or k141_385_2 or k141_40_50 or k141_91_56

14. D3AIBT
   D-3-Amino-isobutanoate + Pyruvate <=> 2-Methyl-3-oxopropanoate + L-Alanine  (cytosol)

15. Pyruvate formate lyase (PFL), EC 2.3.1.54
   CoA + Pyruvate => Acetyl-CoA + Formate  (cytosol)
   Genes: k141_158_9 or k141_1741_107 or k141_360_125 or (k141_1037_8 and k141_1741_107) or (k141_158_9 and k141_1741_106) or (k141_1741_106 and k141_1741_107) or (k141_1741_106 and k141_1792_105) or (k141_1741_23 and k141_1741_24) or (k141_1741_24 and k141_360_125) or (k141_360_125 and k141_360_126) or (k141_360_125 and k141_553_2) or (k141_360_125 and k141_835_14) or (k141_158_9 and k141_1741_106 and k141_1741_107)

16. Pyruvate flavodoxin oxidoreductase (PFOR), EC 1.2.7.-, 1.2.7.1
   CoA + Flavodoxin (oxidized) - obsolete + H+ + Pyruvate => Acetyl-CoA + CO2 + Flavodoxin (reduced) - obsolete  (cytosol)
   Genes: (k141_1726_92 and k141_91_59) or (k141_91_59 and k141_981_25)

17. Pyruvate oxidase (PYROX_1)
   H+ + O2 + Phosphate + Pyruvate => Acetyl phosphate + CO2 + Hydrogen peroxide  (cytosol)
   Genes: k141_2043_43

18. Aldose reductase (acetol) (ALR3)
   Acetol cytosol + H+ + NADPH => (S)-Propane-1,2-diol + NADP+  (cytosol)
   Genes: k141_1792_7 or k141_502_21

19. (S)-Malate:(acceptor) oxidoreductase (DMALRED), EC 1.1.5.4
   FAD + L-Malate => FADH2 + Oxaloacetate  (cytosol)
   Genes: k141_1677_41

20. Oxaloacetate decarboxylase (OAADC), EC 1.1.1.38, 1.1.1.40, 4.1.1.3
   H+ + Oxaloacetate => CO2 + Pyruvate  (cytosol)
   Genes: k141_10_240 or k141_1558_46 or (k141_141_7 and k141_973_3)

21. Oxaloacetate decarboxylase sodium pump (OAADCS)
   H+ [cytosol] + 2 Sodium [cytosol] + Oxaloacetate [cytosol] => CO2 [cytosol] + 2 Sodium [periplasm] + Pyruvate [cytosol]
   Genes: k141_141_7 and k141_973_3

22. L LACD (L_LACD)
   2 Ferricytochrome c C42H52FeN8O6S2 + L-Lactate => 2 Ferrocytochrome c C42H53FeN8O6S2 + Pyruvate  (cytosol)
   Genes: k141_323_3

23. Sodium transport out via ABC system (NAabcO), EC 3.6.3.15, 3.6.3.7
   ATP [cytosol] + H2O [cytosol] + Sodium [cytosol] => ADP [cytosol] + H+ [cytosol] + Sodium [extracellular space] + Phosphate [cytosol]
   Genes: k141_62_8 or (k141_133_171 and k141_133_172)

24. Alcohol dehydrogenase  reverse rxn  acetaldehyde   ethanol (ALCD2ir), EC 1.1.1.1, 1.1.1.71
   Acetaldehyde + H+ + NADH <=> Ethanol + NAD+  (cytosol)
   Genes: k141_1644_44 or k141_1792_234 or k141_1990_154 or k141_33_97 or k141_456_48 or k141_580_16 or k141_597_45

25. Alcohol dehydrogenase (ethanol) (ALCD2x), EC 1.1.1.1, 1.1.1.71
   Ethanol + NAD+ <=> Acetaldehyde + H+ + NADH  (cytosol)
   Genes: k141_1558_56 or k141_1644_44 or k141_1990_154 or k141_502_21 or k141_580_16

Genes: k141_36_42, k141_597_65, k141_871_9, k141_1558_54, k141_1990_159, k141_502_21, k141_1792_6, k141_2126_10, k141_10_239, k141_1420_7, k141_1558_183, k141_1792_106, k141_36_113, k141_1955_1, k141_528_280, k141_946_30, k141_2075_1, k141_1990_154, k141_40_78, k141_1644_44, k141_1792_234, k141_33_97, k141_456_48, k141_580_16, k141_597_45, k141_1558_56, k141_1792_7, k141_1677_41, k141_1338_4, k141_1677_113, k141_338_4, k141_385_2, k141_40_50, k141_91_56, k141_323_3, k141_337_40, k141_62_8, k141_133_171, k141_133_172, k141_10_240, k141_1558_46, k141_141_7, k141_973_3, k141_158_9, k141_1741_107, k141_360_125, k141_1037_8, k141_1741_106, k141_1792_105, k141_1741_23, k141_1741_24, k141_360_126, k141_553_2, k141_835_14, k141_1726_92, k141_91_59, k141_981_25, k141_1420_6, k141_1558_182, k141_1558_51, k141_36_114, k141_2043_43, k141_783_2, k141_1740_34, k141_763_6